Gut microbiome atlas model msp_1102: genome-scale metabolic model of Firmicutes bacterium CAG:552 (metagenomic species pangenome msp_1102)
An automatically built model of a metagenomic species pangenome from the Human Gut Microbiome Atlas. It has no gene rules.

The model has 1244 reactions, 1288 metabolites and 0 genes. Metabolites by compartment: cytosol 1151, boundary 136, extracellularC 1.
The model file names no subsystems; reactions are grouped by the subsystem or pathway that their identifiers have in BiGG, VMH, KEGG or MetaCyc, so a group may be only a fragment of its pathway.

Subsystems (reactions, genes):
- Reactions with no subsystem: 352, 0
- Transport: 147, 0
- Exchange and demand reactions: 127, 0
- Purine metabolism: 50, 0
- Pyrimidine metabolism: 40, 0
- Cysteine and methionine metabolism: 28, 0
- Arginine and proline metabolism: 19, 0
- Aminoacyl-tRNA biosynthesis: 18, 0
- Galactose metabolism: 17, 0
- Fatty acid biosynthesis: 17, 0
- Glycolysis / Gluconeogenesis: 16, 0
- Glycine, serine and threonine metabolism: 16, 0
- Terpenoid backbone biosynthesis: 16, 0
- Porphyrin and chlorophyll metabolism: 14, 0
- Lysine biosynthesis: 13, 0
- One carbon pool by folate: 13, 0
- Amino sugar and nucleotide sugar metabolism: 12, 0
- Nicotinate and nicotinamide metabolism: 11, 0
- Pantothenate and CoA biosynthesis: 10, 0
- Thiamine metabolism: 10, 0
- Phenylalanine, tyrosine and tryptophan biosynthesis: 10, 0
- Glycerolipid metabolism: 10, 0
- Pentose phosphate pathway: 10, 0
- Fructose and mannose metabolism: 9, 0
- Valine, leucine and isoleucine degradation: 9, 0
- Butanoate metabolism: 9, 0
- Peptidoglycan biosynthesis: 9, 0
- Alanine, aspartate and glutamate metabolism: 8, 0
- Glycerophospholipid metabolism: 8, 0
- Drug metabolism - other enzymes: 8, 0
- Propanoate metabolism: 7, 0
- Starch and sucrose metabolism: 6, 0
- Pyruvate metabolism: 6, 0
- Pentose and glucuronate interconversions: 6, 0
- Methane metabolism: 6, 0
- Tryptophan metabolism: 6, 0
- Benzoate degradation: 6, 0
- Fatty acid elongation: 6, 0
- Chloroalkane and chloroalkene degradation: 6, 0
- Citrate cycle (TCA cycle): 5, 0
- Phenylalanine metabolism: 5, 0
- Nitrogen metabolism: 5, 0
- Sphingolipid metabolism: 5, 0
- Vitamin B6 metabolism: 4, 0
- Streptomycin biosynthesis: 4, 0
- Glyoxylate and dicarboxylate metabolism: 4, 0
- Sulfur metabolism: 4, 0
- Histidine metabolism: 4, 0
- Lipopolysaccharide biosynthesis: 4, 0
- Selenocompound metabolism: 4, 0
- Primary bile acid biosynthesis: 4, 0
- Steroid hormone biosynthesis: 4, 0
- Riboflavin metabolism: 3, 0
- Taurine and hypotaurine metabolism: 3, 0
- D-Glutamine and D-glutamate metabolism: 3, 0
- Lysine degradation: 3, 0
- Glutathione metabolism: 3, 0
- Biotin metabolism: 3, 0
- Inositol phosphate metabolism: 3, 0
- Fatty Acid Degradation: 3, 0
- Limonene and pinene degradation: 3, 0
- alpha-Linolenic acid metabolism: 3, 0
- Nitrotoluene degradation: 3, 0
- Drug metabolism - cytochrome P450: 3, 0
- D-Alanine metabolism: 2, 0
- Synthesis and degradation of ketone bodies: 2, 0
- Ubiquinone and other terpenoid-quinone biosynthesis: 2, 0
- beta-Alanine metabolism: 2, 0
- Carbon fixation in photosynthetic organisms: 2, 0
- Valine, leucine and isoleucine biosynthesis: 2, 0
- L-idonate degradation: 2, 0
- Retinol metabolism: 2, 0
- C5-Branched dibasic acid metabolism: 2, 0
- Cyanoamino acid metabolism: 2, 0
- Ascorbate and aldarate metabolism: 2, 0
- Folate biosynthesis: 2, 0
- enterobacterial common antigen biosynthesis: 2, 0
- Phenylpropanoid biosynthesis: 2, 0
- Butirosin and neomycin biosynthesis: 2, 0
- Naphthalene degradation: 2, 0
- Ether lipid metabolism: 2, 0
- Lipoic acid metabolism: 2, 0
- pyruvate fermentation to acetate and lactate I: 1, 0
- superoxide radicals degradation: 1, 0
- Toluene degradation: 1, 0
- sedoheptulose bisphosphate bypass: 1, 0
- L-lysine biosynthesis I: 1, 0
- Aminobenzoate degradation: 1, 0
- D-Arginine and D-ornithine metabolism: 1, 0
- lactose degradation II: 1, 0
- Tyrosine metabolism: 1, 0
- Chlorocyclohexane and chlorobenzene degradation: 1, 0
- unsaturated, even numbered fatty acid beta-oxidation: 1, 0
- Biosynthesis of ansamycins: 1, 0
- Metabolism of xenobiotics by cytochrome P450: 1, 0
- glycine betaine biosynthesis IV (from glycine): 1, 0
- long-chain fatty acid activation: 1, 0
- S-adenosyl-L-methionine cycle I: 1, 0
- Glycosphingolipid biosynthesis - ganglio series: 1, 0
- UREA CYCLE: 1, 0
- Biosynthesis of unsaturated fatty acids: 1, 0
- Geraniol degradation: 1, 0
- superpathway of cytosolic glycolysis (plants), pyruvate dehydrogenase and TCA cycle: 1, 0
- superpathway of phospholipid biosynthesis I (bacteria): 1, 0
- sulfide oxidation III (persulfide dioxygenase): 1, 0
- ATP biosynthesis: 1, 0
- L-leucine degradation I: 1, 0

Biomass reaction Biomass_Bacteria: 54.613 H2O + 59.98 ATP + 0.001787 NAD + 4.5e-05 NADH + 0.000335 NADPH + 0.000112 NADP + 0.000168 CoA + 0.01128 NH3 + 0.000223 FAD + 0.000223 Pyridoxal phosphate + 0.000223 S-Adenosyl-L-methionine + 0.000279 Acetyl-CoA + 0.2557 L-Glutamate + 0.000223 Heme + 0.003008 Mn2+ + 0.5953 Glycine + 0.003008 Zn2+ + 0.4991 L-Alanine + 0.2091 GTP + 0.3334 L-Lysine + 0.2342 L-Aspartate + 0.000223 GSH + 0.00376 Sulfate + 0.2874 L-Arginine + 0.1298 CTP + 0.2557 L-Glutamine + 0.2097 L-Serine + 0.000223 TPP + 0.003008 Cu2+ + 0.1493 L-Methionine + 0.1401 UTP + 0.004512 Ca2+ + 0.05523 L-Tryptophan + 0.18 L-Phenylalanine + 0.134 L-Tyrosine + 3.1e-05 Malonyl-CoA + 9.8e-05 Succinyl-CoA + 0.08899 L-Cysteine + 0.000223 Tetrahydrofolate + 0.004512 Cl- + 0.4378 L-Leucine + 0.02481 dATP + 0.03327 Putrescine + 0.0921 L-Histidine + 0.000223 5-10-Methylenetetrahydrofolate + 0.2148 L-Proline + 0.2342 L-Asparagine + 0.003008 Co2+ + 0.4119 L-Valine + 0.2465 L-Threonine + 0.000223 10-Formyltetrahydrofolate + 0.000223 Chorismate + 0.000223 Riboflavin + 0.02561 dGTP + 0.007519 Mg + 0.006744 Spermidine + 0.2823 L-Isoleucine + 0.000223 5-Methyltetrahydrofolate + 0.02561 dCTP + 0.02481 TTP + 0.000223 Siroheme + 5.5e-05 Bactoprenyl diphosphate + 0.006767 Fe2+ + 0.006767 fe3 + 0.001345 two linked disacharide tripeptide murein units (uncrosslinked, middle of chain) + 0.000605 two disacharide linked murein units, tripeptide crosslinked tetrapeptide (A2pm->D-ala) (middle of chain) + 0.005381 two linked disacharide tetrapeptide murein units (uncrosslinked, middle of chain) + 0.005448 two disacharide linked murein units, tetrapeptide corsslinked tetrapeptide (A2pm->D-ala) (middle of chain) + 0.000673 three disacharide linked murein units (tetrapeptide crosslinked tetrapeptide (A2pm->D-ala) & tetrapeptide corsslinked tetrapeptide (A2pm->D-ala)) (middle of chain) => 59.81 ADP + 58.8062 Phosphate + 0.7498 PPi + 59.81 H+ + Biomass